A KEGG organism pathway
Organism: Campylobacter coli CVM N29710 (Prokaryotes > Bacteria > Campylobacterota > Campylobacter)
Projected from a reference pathway through KEGG orthologs, so not all of it need apply to this organism.

Reaction sequence 1:
1) Pyruvate => (S)-2-Acetolactate. (S)-2-Acetolactate + CO2 <=> 2 Pyruvate (R00226, EC 2.2.1.6). Catalysed by acetolactate synthase I/II/III large subunit: G157_02420, G157_03230; acetolactate synthase I/III small subunit: ilvH (G157_02425).
2) (S)-2-Acetolactate <=> 3-Hydroxy-3-methyl-2-oxobutanoic acid (R05071, EC 1.1.1.86). Catalysed by ketol-acid reductoisomerase: G157_05600.
3) 3-Hydroxy-3-methyl-2-oxobutanoic acid => (R)-2,3-Dihydroxy-3-methylbutanoate. (R)-2,3-Dihydroxy-3-methylbutanoate + NADP+ <=> 3-Hydroxy-3-methyl-2-oxobutanoic acid + NADPH + H+ (R04440, EC 1.1.1.86). Catalysed by ketol-acid reductoisomerase: G157_05600.
* Alternative to steps 2-3: (S)-2-Acetolactate => (R)-2,3-Dihydroxy-3-methylbutanoate. (R)-2,3-Dihydroxy-3-methylbutanoate + NADP+ <=> (S)-2-Acetolactate + NADPH + H+ (R04439, EC 1.1.1.86). Catalysed by ketol-acid reductoisomerase: G157_05600.
4) (R)-2,3-Dihydroxy-3-methylbutanoate => 3-Methyl-2-oxobutanoic acid. (R)-2,3-Dihydroxy-3-methylbutanoate <=> 3-Methyl-2-oxobutanoic acid + H2O (R04441, EC 4.2.1.9). Catalysed by dihydroxy-acid dehydratase: G157_00075.
5) 3-Methyl-2-oxobutanoic acid <=> L-Valine. L-Valine + 2-Oxoglutarate <=> 3-Methyl-2-oxobutanoic acid + L-Glutamate (R01214, EC 2.6.1.42). Catalysed by branched-chain amino acid aminotransferase: G157_07400.
6) New starting compound: 2-Oxobutanoate => (S)-2-Aceto-2-hydroxybutanoate. Pyruvate + 2-Oxobutanoate <=> (S)-2-Aceto-2-hydroxybutanoate + CO2 (R08648, EC 2.2.1.6). Catalysed by acetolactate synthase I/II/III large subunit: G157_02420, G157_03230; acetolactate synthase I/III small subunit: ilvH.
7) (S)-2-Aceto-2-hydroxybutanoate <=> (R)-3-Hydroxy-3-methyl-2-oxopentanoate (R05069, EC 1.1.1.86). Catalysed by ketol-acid reductoisomerase: G157_05600.
8) (R)-3-Hydroxy-3-methyl-2-oxopentanoate => (R)-2,3-Dihydroxy-3-methylpentanoate. (R)-2,3-Dihydroxy-3-methylpentanoate + NADP+ <=> (R)-3-Hydroxy-3-methyl-2-oxopentanoate + NADPH + H+ (R05068, EC 1.1.1.86). Catalysed by ketol-acid reductoisomerase: G157_05600.
9) (R)-2,3-Dihydroxy-3-methylpentanoate => (S)-3-Methyl-2-oxopentanoic acid. (R)-2,3-Dihydroxy-3-methylpentanoate <=> (S)-3-Methyl-2-oxopentanoic acid + H2O (R05070, EC 4.2.1.9). Catalysed by dihydroxy-acid dehydratase: G157_00075.
10) (S)-3-Methyl-2-oxopentanoic acid <=> L-Isoleucine. L-Isoleucine + 2-Oxoglutarate <=> (S)-3-Methyl-2-oxopentanoic acid + L-Glutamate (R02199, EC 2.6.1.42). Catalysed by branched-chain amino acid aminotransferase: G157_07400.

Reaction sequence 2:
1) Oxaloacetate + Acetyl-CoA => Citrate. Citrate + CoA <=> Acetyl-CoA + H2O + Oxaloacetate (R00351, EC 2.3.3.1, 2.3.3.5). Catalysed by citrate synthase: G157_08270; 2-methylcitrate synthase: G157_07340.
2) Citrate => Isocitrate. Citrate <=> cis-Aconitate + H2O (R01325, EC 4.2.1.3). Catalysed by aconitate hydratase 2 / 2-methylisocitrate dehydratase: G157_04735. Then: Isocitrate <=> cis-Aconitate + H2O (R01900, EC 4.2.1.3). Catalysed by aconitate hydratase 2 / 2-methylisocitrate dehydratase: G157_04735. Alternatively: Citrate <=> Isocitrate (R01324, EC 4.2.1.3). Catalysed by aconitate hydratase 2 / 2-methylisocitrate dehydratase: G157_04735.
3) Isocitrate => 2-Oxoglutarate. Isocitrate + NADP+ <=> Oxalosuccinate + NADPH + H+ (R01899, EC 1.1.1.42). Catalysed by isocitrate dehydrogenase: G157_06010. Then: Oxalosuccinate <=> 2-Oxoglutarate + CO2 (R00268, EC 1.1.1.42). Catalysed by isocitrate dehydrogenase: G157_06010. Alternatively: Isocitrate + NADP+ <=> 2-Oxoglutarate + CO2 + NADPH + H+ (R00267, EC 1.1.1.42). Catalysed by isocitrate dehydrogenase: G157_06010.

Reaction sequence 3:
1) 3-Methyl-2-oxobutanoic acid + Acetyl-CoA => alpha-Isopropylmalate. alpha-Isopropylmalate + CoA <=> Acetyl-CoA + 3-Methyl-2-oxobutanoic acid + H2O (R01213, EC 2.3.3.13). Catalysed by 2-isopropylmalate synthase: G157_05945, G157_08450.
2) alpha-Isopropylmalate => (2R,3S)-3-Isopropylmalate. alpha-Isopropylmalate <=> 2-Isopropylmaleate + H2O (R03968, EC 4.2.1.33). Catalysed by 3-isopropylmalate/(R)-2-methylmalate dehydratase large subunit: G157_08440; 3-isopropylmalate/(R)-2-methylmalate dehydratase small subunit: leuD (G157_08435). Then: (2R,3S)-3-Isopropylmalate <=> 2-Isopropylmaleate + H2O (R04001, EC 4.2.1.33). Catalysed by 3-isopropylmalate/(R)-2-methylmalate dehydratase large subunit: G157_08440; 3-isopropylmalate/(R)-2-methylmalate dehydratase small subunit: leuD.
3) (2R,3S)-3-Isopropylmalate => 4-Methyl-2-oxopentanoate. (2R,3S)-3-Isopropylmalate + NAD+ <=> (2S)-2-Isopropyl-3-oxosuccinate + NADH + H+ (R04426, EC 1.1.1.85). Catalysed by 3-isopropylmalate dehydrogenase: G157_08445. Then: 4-Methyl-2-oxopentanoate + CO2 <=> (2S)-2-Isopropyl-3-oxosuccinate (R01652). Non-enzymatic.

Reaction sequence 4 (genes listed for only part of it):
1) L-Glutamate => N-Acetyl-L-glutamate. Acetyl-CoA + L-Glutamate <=> CoA + N-Acetyl-L-glutamate (R00259, EC 2.3.1.1). Catalysed by N-acetylglutamate synthase: G157_07580.
2) N-Acetyl-L-glutamate => N-Acetyl-L-glutamate 5-phosphate. ATP + N-Acetyl-L-glutamate <=> ADP + N-Acetyl-L-glutamate 5-phosphate (R02649, EC 2.7.2.8). Catalysed by acetylglutamate kinase: G157_07575.
3) N-Acetyl-L-glutamate 5-phosphate => N-Acetyl-L-glutamate 5-semialdehyde. N-Acetyl-L-glutamate 5-semialdehyde + Orthophosphate + NADP+ <=> N-Acetyl-L-glutamate 5-phosphate + NADPH + H+ (R03443, EC 1.2.1.38). Catalysed by N-acetyl-gamma-glutamyl-phosphate reductase: argC (G157_07585).
4) N-Acetyl-L-glutamate 5-semialdehyde => N-Acetylornithine. N-Acetylornithine + 2-Oxoglutarate <=> N-Acetyl-L-glutamate 5-semialdehyde + L-Glutamate (R02283, EC 2.6.1.11). Catalysed by acetylornithine/N-succinyldiaminopimelate aminotransferase: G157_07570.
5) N-Acetylornithine => L-Ornithine. Reaction R00669 or R02282. No gene is listed for this step.

Reaction sequence 5 (genes listed for only part of it):
1) Pyruvate => (R)-2-Methylmalate. Reaction R07399. No gene is listed for this step.
2) (R)-2-Methylmalate => 2-Methylmaleate. (R)-2-Methylmalate <=> 2-Methylmaleate + H2O (R03896, EC 4.2.1.35). Catalysed by 3-isopropylmalate/(R)-2-methylmalate dehydratase large subunit: G157_08440; 3-isopropylmalate/(R)-2-methylmalate dehydratase small subunit: leuD.
3) 2-Methylmaleate => D-erythro-3-Methylmalate. 2-Methylmaleate + H2O <=> D-erythro-3-Methylmalate (R03898, EC 4.2.1.35). Catalysed by 3-isopropylmalate/(R)-2-methylmalate dehydratase large subunit: G157_08440; 3-isopropylmalate/(R)-2-methylmalate dehydratase small subunit: leuD.
4) D-erythro-3-Methylmalate => 2-Oxobutanoate. 2-Oxobutanoate + CO2 + NADH + H+ <=> D-erythro-3-Methylmalate + NAD+ (R00994, EC 1.1.1.85). Catalysed by 3-isopropylmalate dehydrogenase: G157_08445.

Further reactions:
* L-Aspartate => 4-Phospho-L-aspartate. ATP + L-Aspartate <=> ADP + 4-Phospho-L-aspartate (R00480, EC 2.7.2.4). Catalysed by aspartate kinase: G157_02460.
* 4-Phospho-L-aspartate => L-Aspartate 4-semialdehyde. L-Aspartate 4-semialdehyde + Orthophosphate + NADP+ <=> 4-Phospho-L-aspartate + NADPH + H+ (R02291, EC 1.2.1.11). Catalysed by aspartate-semialdehyde dehydrogenase: G157_03860.
* Links 2-Oxoglutarate + L-Phenylalanine and L-Glutamate + Phenylpyruvate. L-Phenylalanine + 2-Oxoglutarate <=> Phenylpyruvate + L-Glutamate (R00694, EC 2.6.1.1). Catalysed by aspartate aminotransferase: G157_05110.
* Links 2-Oxoglutarate + L-Tyrosine and L-Glutamate + 3-(4-Hydroxyphenyl)pyruvate. L-Tyrosine + 2-Oxoglutarate <=> 3-(4-Hydroxyphenyl)pyruvate + L-Glutamate (R00734, EC 2.6.1.1). Catalysed by aspartate aminotransferase: G157_05110.
* 2-Oxoglutarate => Succinyl-CoA. 2 Reduced ferredoxin + Succinyl-CoA + CO2 + 2 H+ <=> 2 Oxidized ferredoxin + 2-Oxoglutarate + CoA (R01197, EC 1.2.7.11, 1.2.7.3). Catalysed by 2-oxoglutarate/2-oxoacid ferredoxin oxidoreductase subunit alpha: oorA (G157_05985); 2-oxoglutarate/2-oxoacid ferredoxin oxidoreductase subunit beta: oorB (G157_05980); 2-oxoglutarate ferredoxin oxidoreductase subunit delta: oorD (G157_05990); 2-oxoglutarate ferredoxin oxidoreductase subunit gamma: oorC (G157_05975).
* Pyruvate => Acetyl-CoA. 2 Reduced ferredoxin + Acetyl-CoA + CO2 + 2 H+ <=> 2 Oxidized ferredoxin + Pyruvate + CoA (R01196, EC 1.2.7.1, 1.2.7.11). Catalysed by 2-oxoglutarate/2-oxoacid ferredoxin oxidoreductase subunit alpha: oorA; 2-oxoglutarate/2-oxoacid ferredoxin oxidoreductase subunit beta: oorB; pyruvate-ferredoxin/flavodoxin oxidoreductase: G157_01510.
* Pyruvate => Acetyl-CoA. Pyruvate + CoA + Oxidized flavodoxin <=> Acetyl-CoA + CO2 + Reduced flavodoxin (R10866, EC 1.2.8.1). Catalysed by pyruvate-ferredoxin/flavodoxin oxidoreductase: G157_01510.
* 2-Oxobutanoate <=> (S)-2-Aminobutanoate. (S)-2-Aminobutanoate + 2-Oxoglutarate <=> 2-Oxobutanoate + L-Glutamate (R10991, EC 2.6.1.42). Catalysed by branched-chain amino acid aminotransferase: G157_07400.
* Oxaloacetate <=> L-Aspartate. L-Aspartate + 2-Oxoglutarate <=> Oxaloacetate + L-Glutamate (R00355, EC 2.6.1.1). Catalysed by aspartate aminotransferase: G157_05110.
* alpha-Isopropylmalate => (2R,3S)-3-Isopropylmalate. (2R,3S)-3-Isopropylmalate <=> alpha-Isopropylmalate (R10170, EC 4.2.1.33). Catalysed by 3-isopropylmalate/(R)-2-methylmalate dehydratase large subunit: G157_08440; 3-isopropylmalate/(R)-2-methylmalate dehydratase small subunit: leuD.
* (2R,3S)-3-Isopropylmalate => 4-Methyl-2-oxopentanoate. (2R,3S)-3-Isopropylmalate + NAD+ <=> 4-Methyl-2-oxopentanoate + CO2 + NADH + H+ (R10052, EC 1.1.1.85). Catalysed by 3-isopropylmalate dehydrogenase: G157_08445.
* 4-Methyl-2-oxopentanoate <=> L-Leucine. L-Leucine + 2-Oxoglutarate <=> 4-Methyl-2-oxopentanoate + L-Glutamate (R01090, EC 2.6.1.42). Catalysed by branched-chain amino acid aminotransferase: G157_07400.
* 2-(2'-Methylthio)ethylmalic acid <=> 3-(2'-Methylthio)ethylmalic acid (R08620, EC 4.2.1.170). Catalysed by 3-isopropylmalate/(R)-2-methylmalate dehydratase large subunit: G157_08440.
* Links 2-Oxo-5-methylthiopentanoic acid and Homomethionine. 2-Oxo-5-methylthiopentanoic acid + L-Amino acid <=> Homomethionine + 2-Oxo acid (R08622, EC 2.6.1.-). Catalysed by branched-chain amino acid aminotransferase: G157_07400.
* 2-(3'-Methylthio)propylmalic acid <=> 3-(3'-Methylthio)propylmalic acid (R08624, EC 4.2.1.170). Catalysed by 3-isopropylmalate/(R)-2-methylmalate dehydratase large subunit: G157_08440.
* Links 2-Oxo-6-methylthiohexanoic acid and Dihomomethionine. 2-Oxo-6-methylthiohexanoic acid + L-Amino acid <=> Dihomomethionine + 2-Oxo acid (R08626, EC 2.6.1.-). Catalysed by branched-chain amino acid aminotransferase: G157_07400.
* 2-(4'-Methylthio)butylmalic acid <=> 3-(4'-Methylthio)butylmalic acid (R08628, EC 4.2.1.170). Catalysed by 3-isopropylmalate/(R)-2-methylmalate dehydratase large subunit: G157_08440.
* 2-(5'-Methylthio)pentylmalic acid <=> 3-(5'-Methylthio)pentylmalic acid (R08634, EC 4.2.1.170). Catalysed by 3-isopropylmalate/(R)-2-methylmalate dehydratase large subunit: G157_08440.
* 2-(6'-Methylthio)hexylmalic acid <=> 3-(6'-Methylthio)hexylmalic acid (R08641, EC 4.2.1.170). Catalysed by 3-isopropylmalate/(R)-2-methylmalate dehydratase large subunit: G157_08440.
* 2-(7'-Methylthio)heptylmalic acid <=> 3-(7'-Methylthio)heptylmalic acid (R08645, EC 4.2.1.170). Catalysed by 3-isopropylmalate/(R)-2-methylmalate dehydratase large subunit: G157_08440.

This pathway is 2-Oxocarboxylic acid metabolism - Campylobacter coli CVM N29710.
KEGG pathway ccc01210
Class: Pathway map

Modules complete in this genome:
* Valine/isoleucine biosynthesis, pyruvate => valine / 2-oxobutanoate => isoleucine (M00019)
* Citrate cycle, first carbon oxidation, oxaloacetate => 2-oxoglutarate (M00010)
* Leucine biosynthesis, 2-oxoisovalerate => 2-oxoisocaproate (M00432)
* Pyruvate oxidation, pyruvate => acetyl-CoA (M00307)
